Vitamin B6 Metabolism (PW536552)

Organism: [Clostridium] symbiosum WAL-14163
Category: Metabolic
Propagated by homology from PW000891

Description
Vitamin B6 metabolism in bacteria involves the biosynthesis and utilization of various forms of Vitamin B6, primarily pyridoxal 5'-phosphate (PLP), the active form of the vitamin. Bacteria can synthesize Vitamin B6 through two main pathways: the de novo DXP-independent pathway (pyridoxal phosphate biosynthesis I) and the DXP-dependent pathway. In the de novo pathway, key enzymes like Pdx1 and Pdx2 convert intermediates into pyridoxine 5'-phosphate (PNP), which is then oxidized to PLP by the enzyme pyridoxine phosphate oxidase (PdxH). PLP acts as a cofactor for various enzymes involved in amino acid metabolism, including transaminases, decarboxylases, and racemases.Bacteria rely on PLP for critical cellular processes, including amino acid metabolism, stress response, and protection against oxidative damage.